One carbon pool by folate in Thermotoga maritima MSB8
Subsystem of Thermotoga maritima MSB8_GCF_000008545.1.seed (wupeng1998/PEAR), a genome-scale metabolic model of Thermotoga maritima MSB8. It holds 9 reactions and 7 genes.
The model file names no subsystems; reactions are grouped by the subsystem or pathway that their identifiers have in BiGG, VMH, KEGG or MetaCyc, so a group may be only a fragment of its pathway.

1. 5-methyltetrahydrofolate:NADP+ oxidoreductase, EC 1.5.1.20
   NADP + 5-Methyltetrahydrofolate <=> NADPH + H+ + 5-10-Methylenetetrahydrofolate  (cytosol)
   Genes: WP_004082974.1

2. 5,10-methylenetetrahydrofolate:NADP+ oxidoreductase, EC 1.5.1.5
   NADP + 5-10-Methylenetetrahydrofolate <=> NADPH + 5-10-Methenyltetrahydrofolate  (cytosol)
   Genes: WP_004082313.1

3. 5,10-Methenyltetrahydrofolate 5-hydrolase(decyclizing), EC 3.5.4.9
   H2O + 5-10-Methenyltetrahydrofolate <=> H+ + 10-Formyltetrahydrofolate  (cytosol)
   Genes: WP_004082313.1

4. 5-Formiminotetrahydrofolate ammonia-lyase (cyclizing), EC 4.3.1.4
   NH3 + 5-10-Methenyltetrahydrofolate => 2 H+ + 5-Formiminotetrahydrofolate  (cytosol)
   Genes: WP_004081967.1

5. rxn03005, EC 2.1.2.2
   2 H+ + Tetrahydrofolate + N-Formyl-GAR <=> H2O + 5-10-Methenyltetrahydrofolate + GAR  (cytosol)
   Genes: WP_004080015.1

6. S-Aminomethyldihydrolipoylprotein:(6S)-tetrahydrofolate aminomethyltransferase (ammonia-forming), EC 2.1.2.10
   H2O + 5-10-Methenyltetrahydrofolate <=> H+ + 5-Formyltetrahydrofolate  (cytosol)
   Genes: WP_004081014.1

7. Formate:tetrahydrofolate ligase (ADP-forming), EC 6.3.4.3
   ATP + Formate + Tetrahydrofolate => ADP + Phosphate + 10-Formyltetrahydrofolate  (cytosol)
   Genes: WP_010865397.1

8. 5,6,7,8-Tetrahydrofolate:NADP+ oxidoreductase, EC 1.5.1.3
   NADP + Tetrahydrofolate <=> NADPH + H+ + Dihydrofolate  (cytosol)
   Genes: WP_004082129.1

9. Dihydrofolate:NADP+ oxidoreductase, EC 1.5.1.3
   NADP + Dihydrofolate <=> NADPH + H+ + Folate  (cytosol)
   Genes: WP_004082129.1

Genes: WP_004082974.1, WP_004082313.1, WP_004081967.1, WP_010865397.1, WP_004080015.1, WP_004081014.1, WP_004082129.1